One subsystem of Bacteroides thetaiotaomicron VPI-5482 (cgj-tang/MAMBO_MCMC_run), a genome-scale metabolic model of Bacteroides thetaiotaomicron: 3 reactions and 4 genes.
The model file names no subsystems; reactions are grouped by the subsystem or pathway that their identifiers have in BiGG, VMH, KEGG or MetaCyc, so a group may be only a fragment of its pathway.

1. 2-Acetolactate pyruvate-lyase (carboxylating), EC 2.2.1.6
   (S)-2-Acetolactate + Thiamine diphosphate ⇌ Hydroxy ethyl Thiamin diphosphate + pyruvate  (cytosol)
   Genes: 226186.12.peg.2137 [g40] and 6666666.58896.peg.2233 [g41]

2. 1-pyrroline-5-carboxylate dehydrogenase, EC 1.5.1.12
   L-Glutamate 5-semialdehyde + H2O + NAD+ → L-glutamate(1-) + 2 H+ + NADH  (cytosol)
   Genes: 6666666.58896.peg.3329 [g538]

3. ornithine transacetylase, EC 2.3.1.35
   N(2)-acetyl-L-ornithine + L-glutamate(1-) ⇌ N-acetyl-L-glutamate(2-) + Ornithine  (cytosol)
   Genes: 6666666.58896.peg.3788 [g47]

Subsystem: Amino Acid Metabolism